1496.17319.PATRIC.KEGGprot.bhi (csbl/cdifficile_diet_interactions): Phenylalanine metabolism
Organism: an organism or community that the file does not name
15 reactions and 37 genes.
The model file names no subsystems; reactions are grouped by the subsystem or pathway that their identifiers have in BiGG, VMH, KEGG or MetaCyc, so a group may be only a fragment of its pathway.
The model names genes by KEGG entries, such as aro:B0909_25700. These are probably homologs, not this organism's own genes.

1. N-Benzoylglycine amidohydrolase (rxn01037_c), EC 3.5.1.32
   Hippurate + H2O <-> Glycine + Benzoate  (cytosol)
   Genes: aro:B0909_25700 or avi:Avi_5199 or aak:AA2016_6286 or ngl:RG1141_CH37520 or moi:MOVS_09465 or ngg:RG540_CH38170 or bapi:BBC0122_000750 or ear:CCG31310 or cjj:CJJ81176_1004 or cpau:EHF44_05290 or bage:BADSM9389_38660 or rtr:RTCIAT899_PC04550

2. Phenylpropanoate:NAD+ delta2-oxidoreductase (rxn01610_c), EC 1.3.1.31
   (E)-Cinnamate + NADH + H+ <-> Phenylpropanoate + NAD  (cytosol)
   Genes: tep:TepRe1_1798 or twi:Thewi_0323 or nth:Nther_1022

3. 3-phenylpropanoate,NADH:oxygen oxidoreductase (2,3-hydroxylating) (rxn04597_c), EC 1.14.12.19
   NADH + O2 + H+ + Phenylpropanoate -> cis-3-(3-carboxyethyl)-3,5-cyclohexadiene-1,2-diol + NAD  (cytosol)
   Genes: mten:GWK48_09685

4. Acetaldehyde Dehydrogenase (Acetylating) (rxn32711_c), EC 1.2.1.10
   Acetaldehyde + NAD + CoA <-> NADH + Acetyl-CoA + H+  (cytosol)
   Genes: cdf:CD630_03340 or pdc:CDIF630_03250 or cdc:CD196_1792

5. 3-oxo-5,6-dehydrosuberyl-CoA thiolase (rxn38535_c), EC 2.3.1.16
   (5Z)-7-carboxy-3-oxohept-5-enoyl-CoA + CoA <-> 5-Carboxy-2-pentenoyl-CoA + Acetyl-CoA  (cytosol)
   Genes: nfa:NFA_41970

6. Succinyl-CoA:acetyl-CoA C-acyltransferase (rxn00598_c), EC 2.3.1.-, 2.3.1.16, 2.3.1.174
   Acetyl-CoA + Succinyl-CoA <-> 3-Oxoadipyl-CoA + CoA  (cytosol)

7. 3-Hydroxyadipyl-Coa Dehydrogenase (rxn37809_c), EC 1.1.1.157, 1.1.1.35
   (3S)-3-Hydroxyadipyl-CoA + NAD <-> 3-Oxoadipyl-CoA + NADH + H+  (cytosol)
   Genes: cdf:CD630_10580

8. Phenylalanine Transaminase (rxn38254_c), EC 2.6.1.1, 2.6.1.5, 2.6.1.57
   Phenylpyruvate + L-Glutamate <-> L-Phenylalanine + 2-Oxoglutarate  (cytosol)
   Genes: cdf:CD630_23820 or mdv:C5Q96_00430 or tep:TepRe1_2041 or pdc:CDIF630_03092 or cdf:CD630_15490 or cdf:CD630_13390 or cdf:CD630_01070 or cdf:CD630_22000

9. L-phenylalanine:oxygen oxidoreductase (decarboxylating) (rxn14316_c), EC 1.11.1.21, 1.11.1.7, 1.13.12.9
   O2 + L-Phenylalanine -> H2O + CO2 + 2-Phenylacetamide  (cytosol)

10. 2-phenylacetamide amidohydrolase (rxn32389_c), EC 3.5.1.4
   2-Phenylacetamide + H2O + H+ <-> NH3 + PACT  (cytosol)
   Genes: vei:Veis_0353 or lagg:B0E33_10030 or fbt:D770_25305

11. Phenylacetate-Coa Ligase (rxn30045_c), EC 6.2.1.30
   PACT + ATP + CoA -> Phenylacetyl-CoA + PPi + AMP + 2 H+  (cytosol)
   Genes: dba:Dbac_1405 or dalk:DSCA_28400 or dwd:DSCW_47150

12. Phenylpyruvate Dioxygenase (rxn38314_c), EC 1.13.11.27
   O2 + Phenylpyruvate -> 2-Hydroxyphenylacetate + CO2  (cytosol)
   Genes: eta:ETA_15010

13. trans-Cinnamate,NADH:oxygen oxidoreductase (2,3-hydroxylating) (rxn04598_c), EC 1.14.12.19
   NADH + O2 + H+ + (E)-Cinnamate -> cis-3-(3-Carboxyethenyl)-3,5-cyclohexadiene-1,2-diol + NAD  (cytosol)
   Genes: mten:GWK48_09685

14. Caffeoyl-CoA O-methyltransferase (rxn33688_c), EC 2.1.1.104
   Caffeoyl-CoA + S-Adenosyl-L-methionine <-> Feruloyl-CoA + S-Adenosyl-homocysteine + H+  (cytosol)
   Genes: bce:BC4378

15. 2-(1,2-Epoxy-1,2-Dihydrophenyl)Acetyl-Coa Isomerase (rxn16678_c), EC 5.3.3.18
   2-Oxepin-2(3H)-ylideneacetyl-CoA -> 2-(1,2-Epoxy-1,2-dihydrophenyl)acetyl-CoA  (cytosol)
   Genes: nfa:NFA_41970

Genes: aro:B0909_25700, avi:Avi_5199, aak:AA2016_6286, ngl:RG1141_CH37520, moi:MOVS_09465, ngg:RG540_CH38170, bapi:BBC0122_000750, ear:CCG31310, cjj:CJJ81176_1004, cpau:EHF44_05290, bage:BADSM9389_38660, rtr:RTCIAT899_PC04550, tep:TepRe1_1798, twi:Thewi_0323, nth:Nther_1022, cdf:CD630_03340, pdc:CDIF630_03250, cdc:CD196_1792, cdf:CD630_23820, mdv:C5Q96_00430, tep:TepRe1_2041, pdc:CDIF630_03092, cdf:CD630_15490, cdf:CD630_13390, cdf:CD630_01070, cdf:CD630_22000, dba:Dbac_1405, dalk:DSCA_28400, dwd:DSCW_47150, vei:Veis_0353, lagg:B0E33_10030, fbt:D770_25305, eta:ETA_15010, mten:GWK48_09685, bce:BC4378, cdf:CD630_10580, nfa:NFA_41970